# Phosphotransferase system (PTS) - Yersinia enterocolitica 2516-87
KEGG pathway yet02060
Organism: Yersinia enterocolitica 2516-87 (Prokaryotes > Bacteria > Enterobacteria > Yersinia)
Genes are placed on KEGG's reference pathway by orthology. The organism may not use every step.
Class: Environmental Information Processing > Membrane transport

[Interactions and regulation (reference wiring, genes placed by orthology)]
  ptsI activates ptsH by phosphorylation.
  ptsH activates the complex of crr + ptsG, nagE, the complex of CH48_3838 [malX] + crr, CH48_1047 [scrA], CH48_241 [bglF], crr, the complex of treP + crr, the complex of CH48_2228 [murP] + crr, the complex of celB group (celB, CH48_361 [celB], CH48_1557 [celB], CH48_1559 [celB]) + chbB/CH48_360 [celA]/CH48_1558 [celA] + chbA, mtlA/CH48_3241 [cmtB], the complex of CH48_4049 [manZ] + CH48_4048 [manY] + manX, the complex of CH48_2515 [sorM] + CH48_2516 [sorA] + sorB + CH48_2518 [sorF], the complex of CH48_3506 [agaV] + CH48_3504 [agaE] + CH48_3505 [agaW] + CH48_3503 [agaF], CH48_3503 [agaF], the complex of srlE + CH48_512 [srlB] + srlA and the complex of CH48_325 [ulaA] + ptsN1 + CH48_324 [ulaB] by phosphorylation.
  The complex of crr + ptsG is linked to D-Glucose 6-phosphate (relation type not given).
  The complex of CH48_4049 [manZ] + CH48_4048 [manY] + manX is linked to D-Mannose 6-phosphate (relation type not given).
  nagE is linked to N-Acetyl-D-glucosamine 6-phosphate (relation type not given).
  The complex of CH48_3838 [malX] + crr is linked to Maltose 6'-phosphate/D-Glucose 6-phosphate (relation type not given).
  The complex of CH48_2515 [sorM] + CH48_2516 [sorA] + sorB + CH48_2518 [sorF] is linked to Sorbose 1-phosphate (relation type not given).
  CH48_241 [bglF] is linked to Arbutin 6-phosphate/Salicin 6-phosphate (relation type not given).
  CH48_1047 [scrA] is linked to Sucrose 6-phosphate (relation type not given).
  crr is linked to Arbutin 6-phosphate/Salicin 6-phosphate/6-Phospho-beta-D-glucosyl-(1,4)-D-glucose (relation type not given).
  CH48_3503 [agaF] is linked to D-Galactosamine 6-phosphate (relation type not given).
  The complex of CH48_3506 [agaV] + CH48_3504 [agaE] + CH48_3505 [agaW] + CH48_3503 [agaF] is linked to N-Acetyl-D-galactosamine 6-phosphate (relation type not given).
  The complex of CH48_2228 [murP] + crr is linked to N-Acetylmuramic acid 6-phosphate (relation type not given).
  The complex of treP + crr is linked to alpha,alpha'-Trehalose 6-phosphate (relation type not given).
  The complex of srlE + CH48_512 [srlB] + srlA is linked to Sorbitol 6-phosphate (relation type not given).
  mtlA/CH48_3241 [cmtB] is linked to D-Mannitol 1-phosphate (relation type not given).
  The complex of CH48_325 [ulaA] + ptsN1 + CH48_324 [ulaB] is linked to L-Ascorbate 6-phosphate (relation type not given).
  The complex of celB group + chbB/CH48_360 [celA]/CH48_1558 [celA] + chbA is linked to N,N'-Diacetylchitobiose 6'-phosphate/6-Phospho-beta-D-glucosyl-(1,4)-D-glucose (relation type not given).
  ptsI activates ptsH/CH48_203 [fruB] by phosphorylation.
  ptsH/CH48_203 [fruB] activates CH48_201 [fruA] by phosphorylation.
  D-Glucose is linked to the complex of crr + ptsG (relation type not given).
  D-Mannose is linked to the complex of CH48_4049 [manZ] + CH48_4048 [manY] + manX (relation type not given).
  pfkB is linked to beta-D-Fructose 1,6-bisphosphate (relation type not given).
  N-Acetyl-D-glucosamine is linked to nagE (relation type not given).
  Maltose/D-Glucose is linked to the complex of CH48_3838 [malX] + crr (relation type not given).
  Sorbose is linked to the complex of CH48_2515 [sorM] + CH48_2516 [sorA] + sorB + CH48_2518 [sorF] (relation type not given).
  ptsP activates ptsO by phosphorylation.
  ptsO activates ptsN by phosphorylation.
  Sucrose is linked to CH48_1047 [scrA] (relation type not given).
  Arbutin/Salicin is linked to CH48_241 [bglF] (relation type not given).
  Arbutin/Salicin/Cellobiose is linked to crr (relation type not given).
  N-Acetyl-D-galactosamine is linked to the complex of CH48_3506 [agaV] + CH48_3504 [agaE] + CH48_3505 [agaW] + CH48_3503 [agaF] (relation type not given).
  D-Galactosamine is linked to CH48_3503 [agaF] (relation type not given).
  Nitrogen is linked to ptsN (relation type not given).
  alpha,alpha-Trehalose is linked to the complex of treP + crr (relation type not given).
  N-Acetylmuramate is linked to the complex of CH48_2228 [murP] + crr (relation type not given).
  D-Sorbitol is linked to the complex of srlE + CH48_512 [srlB] + srlA (relation type not given).
  Mannitol is linked to mtlA/CH48_3241 [cmtB] (relation type not given).
  Ascorbate is linked to the complex of CH48_325 [ulaA] + ptsN1 + CH48_324 [ulaB] (relation type not given).
  Cellobiose/Chitobiose is linked to the complex of celB group + chbB/CH48_360 [celA]/CH48_1558 [celA] + chbA (relation type not given).

[Genes]
  ptsI (CH48_417): phosphoenolpyruvate-protein phosphotransferase [K08483; EC 2.7.3.9]
  ptsH (CH48_416): phosphocarrier protein HPr [K02784]
  crr (CH48_418): glucose-specific phosphotransferase enzyme IIA component [K02777; EC 2.7.1.-]
  ptsG (CH48_4139): PTS system glucose-specific EIICB component [K02779; EC 2.7.1.199]
  nagE (CH48_2842): PTS system, N-acetylglucosamine-specific IIBC component [K02804; EC 2.7.1.193]
  CH48_3838: PTS system, glucose-like IIB component domain protein [K02791; EC 2.7.1.199, 2.7.1.208]
  CH48_1047: PTS system, sucrose-specific IIBC component [K02810; EC 2.7.1.211]
  CH48_241: PTS system, glucose-like IIB component domain protein [K02757; EC 2.7.1.-]
  CH48_2638: PTS system, alpha-glucoside-specific IIBC component domain protein [K02750; EC 2.7.1.208, 2.7.1.-]
  treP (CH48_2141): PTS system, trehalose-specific IIBC component [K02819; EC 2.7.1.201]
  CH48_2228: phosphotransferase system, EIIC family protein [K11192; EC 2.7.1.192]
  CH48_3241: phosphoenolpyruvate-dependent sugar phosphotransferase system, EIIA 2 family protein [K02798; EC 2.7.1.197]
  mtlA (CH48_1609): PTS system mannitol-specific EIICBA component [K02800; EC 2.7.1.197]
  chbA (CH48_632): N,N'-diacetylchitobiose-specific phosphotransferase enzyme IIA component [K02759; EC 2.7.1.196, 2.7.1.205]
  chbA (CH48_363): N,N'-diacetylchitobiose-specific phosphotransferase enzyme IIA component [K02759; EC 2.7.1.196, 2.7.1.205]
  chbA (CH48_1556): N,N'-diacetylchitobiose-specific phosphotransferase enzyme IIA component [K02759; EC 2.7.1.196, 2.7.1.205]
  chbB (CH48_635): N,N'-diacetylchitobiose-specific phosphotransferase enzyme IIB component [K02760; EC 2.7.1.196, 2.7.1.205]
  CH48_360: PTS system, Lactose/Cellobiose specific IIB subunit [K02760; EC 2.7.1.196, 2.7.1.205]
  CH48_1558: PTS system, Lactose/Cellobiose specific IIB subunit [K02760; EC 2.7.1.196, 2.7.1.205]
  celB (CH48_634): PTS system, cellobiose-specific IIC component [K02761]
  CH48_361: PTS system, lactose/cellobiose IIC component family protein [K02761]
  CH48_1557: PTS system, lactose/cellobiose IIC component family protein [K02761]
  CH48_1559: PTS system, lactose/cellobiose IIC component family protein [K02761]
  manX (CH48_4047): PTS system mannose-specific EIIAB component [K02794; EC 2.7.1.191]
  CH48_4048: PTS system, mannose/fructose/sorbose, IIC component family protein [K02795]
  CH48_4049: PTS system, mannose/fructose/sorbose, IID component family protein [K02796]
  CH48_2518: PTS system, mannose/fructose/sorbose family, IIA component domain protein [K02812; EC 2.7.1.206]
  sorB (CH48_2517): sorbose-specific phosphotransferase enzyme IIB component [K02813; EC 2.7.1.206]
  CH48_2516: PTS system, mannose/fructose/sorbose, IIC component family protein [K02814]
  CH48_2515: PTS system, mannose/fructose/sorbose, IID component family protein [K02815]
  CH48_3503: PTS system fructose IIA component family protein [K02744; EC 2.7.1.-]
  CH48_3506: PTS system, mannose/fructose/sorbose, IIB component family protein [K02745; EC 2.7.1.-]
  CH48_3505: PTS system sorbose-specific iic component family protein [K02746]
  CH48_3504: PTS system mannose/fructose/sorbose IID component family protein [K02747]
  CH48_512: PTS system glucitol/sorbitol-specific IIA component family protein [K02781; EC 2.7.1.198]
  srlE (CH48_511): glucitol/sorbitol-specific phosphotransferase enzyme IIB component [K02782; EC 2.7.1.198]
  srlA (CH48_510): glucitol/sorbitol permease IIC component [K02783]
  ptsN1 (CH48_323): phosphotransferase enzyme II, A component [K02821; EC 2.7.1.194]
  CH48_324: PTS system, Lactose/Cellobiose specific IIB subunit [K02822; EC 2.7.1.194]
  CH48_325: PTS system sugar-specific permease component family protein [K03475]
  CH48_203: phosphocarrier, HPr family protein [K11183; EC 2.7.1.202]
  CH48_201: PTS system, Fru family, IIB component domain protein [K02770; EC 2.7.1.202]
  pfkB (CH48_202): 1-phosphofructokinase [K00882; EC 2.7.1.56]
  ptsP (CH48_772): phosphoenolpyruvate-protein phosphotransferase [K08484; EC 2.7.3.9]
  ptsO (CH48_2151): phosphocarrier protein NPr [K08485]
  ptsN (CH48_2153): PTS IIA-like nitrogen-regulatory protein PtsN [K02806; EC 2.7.1.-]
